AGORA2 Staphylococcus aureus A5937: Reactions with no subsystem
Organism: Staphylococcus aureus A5937
13 reactions and 19 genes.

1. ATP synthase (four protons for one ATP), EC 3.6.3.14
   ADP [cytosol] + 4 H+ [extracellular space] + phosphate [cytosol] -> ATP [cytosol] + H2O [cytosol] + 3 H+ [cytosol]
   Genes: unknown gene and SAFG_RS07100 and unknown gene and SAFG_RS07110 and unknown gene and SAFG_RS07105 and SAFG_RS07115 and unknown gene and SAFG_RS07120
   MetaNetX MNXR81785

2. cytochrome oxidase bd (ubiquinol-8: 2 protons), EC 1.10.3.14
   2 H+ [cytosol] + 0.5 O2 [cytosol] + Ubiquinol-8 [cytosol] -> H2O [cytosol] + 2 H+ [extracellular space] + Ubiquinone-8 [cytosol]
   Genes: 553565.3.1717.peg or 553565.3.1718.peg
   MetaNetX MNXR55178

3. hydrogenase (ubiquinone-8: 2 protons), EC 1.12.99.6
   Hydrogen [cytosol] + 2 H+ [cytosol] + Ubiquinone-8 [cytosol] -> 2 H+ [extracellular space] + Ubiquinol-8 [cytosol]
   Genes: unknown genes and SAFG_RS14660 and unknown genes
   MetaNetX MNXR69266

4. NADH dehydrogenase (ubiquinone-8 ), EC 1.6.5.3
   H+ + NADH + Ubiquinone-8 -> NAD+ + Ubiquinol-8  (cytosol)
   Genes: (SAFG_RS17365 or SAFG_RS17350) or SAFG_RS19705
   MetaNetX MNXR83430

5. Nitrate reductase (Ubiquinol-8), EC 1.7.99.4
   2 H+ [cytosol] + Nitrate [cytosol] + Ubiquinol-8 [cytosol] -> H2O [cytosol] + 2 H+ [extracellular space] + Nitrite [cytosol] + Ubiquinone-8 [cytosol]
   Genes: 553565.3.2005_1.peg or 553565.3.2006_2.peg or 553565.3.2007_4.peg or 553565.3.2008_3.peg
   MetaNetX MNXR55771

6. Cytochrome oxidase, proton pump (Menaquinol), EC 1.10.3.12
   4 H+ [cytosol] + Menaquinol 8 [cytosol] + 0.5 O2 [cytosol] -> H2O [cytosol] + 4 H+ [extracellular space] + Menaquinone 8 [cytosol]
   Genes: 553565.3.1744_12.peg or 553565.3.1745_11.peg or 553565.3.1746_9.peg or 553565.3.1747_10.peg

7. NADH dehydrogenase (menaquinone-8 & 0 protons), EC 1.6.5.3
   H+ + Menaquinone 8 + NADH -> Menaquinol 8 + NAD+  (cytosol)
   Genes: (SAFG_RS17350 or SAFG_RS17365) or SAFG_RS19705
   MetaNetX MNXR83428

8. cytochrome oxidase bd (menaquinol-8: 2 protons), EC 1.10.3.12
   2 H+ [cytosol] + Menaquinol 8 [cytosol] + 0.5 O2 [cytosol] -> H2O [cytosol] + 2 H+ [extracellular space] + Menaquinone 8 [cytosol]
   Genes: 553565.3.1717.peg or 553565.3.1718.peg
   MetaNetX MNXR68616

9. bio1
   0.0030965 10-Formyltetrahydrofolate + 0.0030965 2-Demethylmenaquinone 8 + 0.0030965 5-Methyltetrahydrofolate + 0.0030965 acyl carrier protein + 0.025011 Peptidoglycan polymer (n subunits) + 0.0030965 Adenosylcobalamin + 0.42793 L-alanine + 0.0030965 S-Adenosyl-L-methionine + 0.2467 L-arginine + 0.20083 L-asparagine + 0.20083 L-aspartate + 40.1102 ATP + 0.0030965 calcium(2+) + 0.0030965 Chloride + 0.010648 cardiolipin (tetraoctadecanoyl, n-C18:0) + 0.010648 cardiolipin (14-methyl-hexadecanoyl, anteiso-C17) + 0.010648 cardiolipin (15-methyl-hexadecanoyl, iso-C17) + 0.0030965 CoA + 0.0030965 Co2+ + 0.084104 CTP + 0.0030965 Cu2+ + 0.076147 L-cysteine + 0.021536 dATP + 0.010511 dCTP + 0.010511 dGTP + DNA replication + 0.021536 dTTP + 0.0030965 FAD + 0.0030965 Fe2+ + 0.0030965 Fe3+ + 0.21909 L-glutamine + 0.21909 L-glutamate + 0.50987 Glycine + 0.001806 glycerol teichoic acid (n=45), linked, unsubstituted + 0.001806 glycerol teichoic acid (n=45), linked, D-ala substituted + 0.001806 glycerol teichoic acid (n=45), linked, glucose substituted + 0.0030965 Reduced glutathione + 0.13541 GTP + 35.5403 H2O + 0.079264 L-histidine + 0.2418 L-isoleucine + 0.0030965 potassium + 0.37539 L-leucine + 0.28544 L-lysine + 0.1278 L-methionine + 0.0030965 magnesium + 0.0030965 Mn2+ + 0.0030965 Menaquinone 8 + 0.0030965 NAD+ + 0.0030965 NADP+ + 0.010648 phosphatidylethanolamine (dioctadecanoyl, n-C18:0) + 0.010648 Phosphatidylethanolamine (14-methyl-hexadecanoyl, anteiso-C17) + 0.010648 Phosphatidylethanolamine (15-methyl-hexadecanoyl, iso-C17) + 0.010648 Phosphatidylglycerol (dioctadecanoyl, n-C18:0) + 0.010648 Phosphatidylglycerol (14-methyl-hexadecanoyl, anteiso-C17) + 0.010648 Phosphatidylglycerol (15-methyl-hexadecanoyl, iso-C17) + 0.15452 L-phenylalanine + 0.0030965 Protoheme + 0.18435 L-proline + Protein biosynthesis + 0.0030965 Putrescine + 0.0030965 Pyridoxal 5-phosphate + 0.0030965 Ubiquinone-8 + 0.0030965 Riboflavin + RNA transcription + 0.17946 L-serine + 0.0030965 Siroheme + 0.0030965 sulfate + 0.0030965 Spermidine + 0.001885 minor teichoic acid (acetylgalactosamine glucose phosphate, n=30) + 0.001806 teichuronic acid (GlcA + GalNac, 45 repeating unit) + 0.0030965 5,6,7,8-Tetrahydrofolate + 0.0030965 Thiamine diphosphate + 0.21107 L-threonine + 0.047202 L-tryptophan + 0.12068 L-tyrosine + 0.025011 Undecaprenyl diphosphate + 0.001806 UDP-D-glucuronate + 0.090832 UTP + 0.35223 L-valine + 0.0030965 Zinc -> 0.025011 Peptidoglycan polymer (n-1 subunits) + 40 ADP + 0.0030965 apoprotein + Produced biomass + 0.0030965 Cobinamide + 0.0030965 5,6-Dimethylbenzimidazole + 40 H+ + 39.9969 phosphate + 0.48461 Diphosphate  (cytosol)

10. Nitrate reductase (Menaquinol-8), EC 1.7.99.4
   2 H+ [cytosol] + Menaquinol 8 [cytosol] + Nitrate [cytosol] -> H2O [cytosol] + 2 H+ [extracellular space] + Menaquinone 8 [cytosol] + Nitrite [cytosol]
   Genes: 553565.3.2005_1.peg or 553565.3.2006_2.peg or 553565.3.2007_4.peg or 553565.3.2008_3.peg
   MetaNetX MNXR69545

11. Trimethylamine N-oxide reductase (menaquinol 8), EC 1.6.6.9
   H+ + Menaquinol 8 + Trimethylamine N-oxide -> H2O + Menaquinone 8 + trimethylamine  (cytosol)
   MetaNetX MNXR26708

12. NADH dehydrogenase (demethylmenaquinone-8 & 0 protons), EC 1.6.5.3
   2-Demethylmenaquinone 8 + H+ + NADH -> 2-Demethylmenaquinol 8 + NAD+  (cytosol)
   Genes: (SAFG_RS17350 or SAFG_RS17365) or SAFG_RS19705
   MetaNetX MNXR26765

13. Trimethylamine N-oxide reductase (demethylmenaquinol 8), EC 1.6.6.9
   2-Demethylmenaquinol 8 + H+ + Trimethylamine N-oxide -> 2-Demethylmenaquinone 8 + H2O + trimethylamine  (cytosol)
   MetaNetX MNXR26771